One subsystem of Lactobacillus rhamnosus strain Lrh22 (Tjmoutinho/Lactobacillus), a genome-scale metabolic model of Lacticaseibacillus rhamnosus: 7 reactions and 5 genes.
The model file names no subsystems; reactions are grouped by the subsystem or pathway that their identifiers have in BiGG, VMH, KEGG or MetaCyc, so a group may be only a fragment of its pathway.

1. UDP-N-acetylmuramoyl-L-alanyl-D-glutamate:L-lysine gamma-ligase (ADP-forming), EC 6.3.2.7
   ATP + L-Lysine + UDP-N-acetylmuramoyl-L-alanyl-D-glutamate <-> ADP + Phosphate + H+ + UDP-N-acetylmuramoyl-L-alanyl-D-glutamyl-L-lysine  (cytosol)
   Genes: 47715_._144_._peg_._2410

2. Undecaprenyl-diphosphate phosphohydrolase, EC 3.6.1.27
   H2O + Bactoprenyl diphosphate -> Phosphate + 2 H+ + Undecaprenylphosphate  (cytosol)
   Genes: 47715_._144_._peg_._423

3. UDPMurAc(oyl-L-Ala-D-gamma-Glu-L-Lys-D-Ala-D-Ala):undecaprenyl-phosphate phospho-N-acetylmuramoyl-pentapeptide-transferase, EC 2.7.8.13
   Undecaprenylphosphate + UDPMurAc(oyl-L-Ala-D-gamma-Glu-L-Lys-D-Ala-D-Ala) <-> UMP + MurAc(oyl-L-Ala-D-gamma-Glu-L-Lys-D-Ala-D-Ala)-diphospho- undecaprenol  (cytosol)
   Genes: 47715_._144_._peg_._1875

4. UDP-N-acetylmuramoyl-L-alanyl-gamma-D-glutamyl-meso-2,6-diaminopimeloyl-D-alanyl-D-alanine:undecaprenyl-phosphate phospho-N-acetylmuramoyl-pentapeptide-transferase, EC 2.7.8.13
   Undecaprenylphosphate + UDP-N-acetylmuramoyl-L-alanyl-D-glutamyl-6-carboxy-L-lysyl-D-alanyl- D-alanine <-> UMP + Undecaprenyl-diphospho-N-acetylmuramoyl-L-alanyl-D-glutamyl-meso-2-6-diaminopimeloyl-D-alanyl-D-alanine  (cytosol)
   Genes: 47715_._144_._peg_._1875

5. UDP-N-acetyl-D-glucosamine:undecaprenyl-diphospho-N-acetylmuramoyl-L-alanyl-gamma-D-glutamyl-meso-2,6-diaminopimeloyl-D-alanyl-D-alanine 4-beta-N-acetylglucosaminlytransferase, EC 2.4.1.227
   UDP-N-acetylglucosamine + Undecaprenyl-diphospho-N-acetylmuramoyl-L-alanyl-D-glutamyl-meso-2-6-diaminopimeloyl-D-alanyl-D-alanine <-> UDP + Undecaprenyl-diphospho-N-acetylmuramoyl--N-acetylglucosamine-L-ala-D-glu-meso-2-6-diaminopimeloyl-D-ala-D-ala  (cytosol)
   Genes: 47715_._144_._peg_._1877

6. UDP-N-acetyl-D-glucosamine:N-acetyl-alpha-D-muramyl(oyl-L-Ala-gamma-D-Glu-L-Lys-D-Ala-D-Ala)-diphosphoundecaprenol 4-beta-N-acetylglucosaminlytransferase, EC 2.4.1.227
   UDP-N-acetylglucosamine + MurAc(oyl-L-Ala-D-gamma-Glu-L-Lys-D-Ala-D-Ala)-diphospho- undecaprenol <-> UDP + Undecaprenyl-diphospho-N-acetylmuramoyl-(N-acetylglucosamine)-L-alanyl-gamma-D-glutamyl-L-lysyl-D-alanyl-D-alanine  (cytosol)
   Genes: 47715_._144_._peg_._1877

7. Undecaprenyl-diphospho-N-acetylmuramoyl-(N-acetylglucosamine)-L-alanyl-gamma-D-glutamyl-L-lysyl-D-alanyl-D-alanine:ammonia ligase (ADP-forming), EC 6.3.5.-
   ATP + NH3 + Undecaprenyl-diphospho-N-acetylmuramoyl-(N-acetylglucosamine)-L-alanyl-gamma-D-glutamyl-L-lysyl-D-alanyl-D-alanine -> ADP + Phosphate + H+ + Undecaprenyl-diphospho-N-acetylmuramoyl-(N-acetylglucosamine)-L-alanyl-D-isoglutaminyl-L-lysyl-D-alanyl-D-alanine  (cytosol)
   Genes: 47715_._144_._peg_._2184

Subsystem: Peptidoglycan biosynthesis